598 (SBRG/Pseudomonas_putida_GEMs): Transport, periplasmatic
Organism: an organism or community that the file does not name
3 reactions and 3 genes.
The model file names no subsystems; reactions are grouped by the subsystem or pathway that their identifiers have in BiGG, VMH, KEGG or MetaCyc, so a group may be only a fragment of its pathway.

reaction | equation | compartment | EC | gene rule | PMID
sodium proton antiporter HNA is 11 periplasm | H+ [compartment p] + Sodium [cytosol] <-> H+ [cytosol] + Sodium [compartment p] | several | - | PP_1587 or PP_4974 | -
Phenylacetic acid transport via outer membrane porin | Phenylacetic acid [extracellular space] <-> Phenylacetic acid [compartment p] | several | - | PP_3271 | -
uridine transport in via proton symport reversible periplasm | H+ [compartment p] + Uridine [compartment p] <-> H+ [cytosol] + Uridine [cytosol] | several | - | - | -

Genes: PP_1587, PP_4974, PP_3271